Biosynthesis of secondary metabolites - Flavobacterium fluviale (part 1 of 2)
KEGG pathway ffl01110
Organism: Flavobacterium fluviale (Prokaryotes > Bacteria > Bacteroidota > Flavobacterium)
Derived from the reference map by orthology, which does not show that the pathway is active here.
Class: Pathway map

Valine/isoleucine biosynthesis, pyruvate => valine / 2-oxobutanoate => isoleucine (module M00019, complete in this genome):
1) Pyruvate <=> (S)-2-Acetolactate. (S)-2-Acetolactate + CO2 <=> 2 Pyruvate (R00226, EC 2.2.1.6). Catalysed by acetolactate synthase I/II/III large subunit: ilvB (HYN86_14975); acetolactate synthase I/III small subunit: ilvN (HYN86_14980).
2) (S)-2-Acetolactate <=> 3-Hydroxy-3-methyl-2-oxobutanoic acid (R05071, EC 1.1.1.86). Catalysed by ketol-acid reductoisomerase: HYN86_14985.
3) 3-Hydroxy-3-methyl-2-oxobutanoic acid <=> (R)-2,3-Dihydroxy-3-methylbutanoate. (R)-2,3-Dihydroxy-3-methylbutanoate + NADP+ <=> 3-Hydroxy-3-methyl-2-oxobutanoic acid + NADPH + H+ (R04440, EC 1.1.1.86). Catalysed by ketol-acid reductoisomerase: HYN86_14985.
* Alternative to steps 2-3: (S)-2-Acetolactate => (R)-2,3-Dihydroxy-3-methylbutanoate. (R)-2,3-Dihydroxy-3-methylbutanoate + NADP+ <=> (S)-2-Acetolactate + NADPH + H+ (R04439, EC 1.1.1.86). Catalysed by ketol-acid reductoisomerase: HYN86_14985.
4) (R)-2,3-Dihydroxy-3-methylbutanoate <=> 3-Methyl-2-oxobutanoic acid. (R)-2,3-Dihydroxy-3-methylbutanoate <=> 3-Methyl-2-oxobutanoic acid + H2O (R04441, EC 4.2.1.9). Catalysed by dihydroxy-acid dehydratase: ilvD (HYN86_14970).
5) 3-Methyl-2-oxobutanoic acid <=> L-Valine. L-Valine + 2-Oxoglutarate <=> 3-Methyl-2-oxobutanoic acid + L-Glutamate (R01214, EC 2.6.1.42). Catalysed by branched-chain amino acid aminotransferase: HYN86_00675, HYN86_19610.
6) New starting compound: 2-Oxobutanoate <=> (S)-2-Aceto-2-hydroxybutanoate. Pyruvate + 2-Oxobutanoate <=> (S)-2-Aceto-2-hydroxybutanoate + CO2 (R08648, EC 2.2.1.6). Catalysed by acetolactate synthase I/II/III large subunit: ilvB; acetolactate synthase I/III small subunit: ilvN.
7) (S)-2-Aceto-2-hydroxybutanoate <=> (R)-3-Hydroxy-3-methyl-2-oxopentanoate (R05069, EC 1.1.1.86). Catalysed by ketol-acid reductoisomerase: HYN86_14985.
8) (R)-3-Hydroxy-3-methyl-2-oxopentanoate <=> (R)-2,3-Dihydroxy-3-methylpentanoate. (R)-2,3-Dihydroxy-3-methylpentanoate + NADP+ <=> (R)-3-Hydroxy-3-methyl-2-oxopentanoate + NADPH + H+ (R05068, EC 1.1.1.86). Catalysed by ketol-acid reductoisomerase: HYN86_14985.
9) (R)-2,3-Dihydroxy-3-methylpentanoate <=> (S)-3-Methyl-2-oxopentanoic acid. (R)-2,3-Dihydroxy-3-methylpentanoate <=> (S)-3-Methyl-2-oxopentanoic acid + H2O (R05070, EC 4.2.1.9). Catalysed by dihydroxy-acid dehydratase: ilvD.
10) (S)-3-Methyl-2-oxopentanoic acid <=> L-Isoleucine. L-Isoleucine + 2-Oxoglutarate <=> (S)-3-Methyl-2-oxopentanoic acid + L-Glutamate (R02199, EC 2.6.1.42). Catalysed by branched-chain amino acid aminotransferase: HYN86_00675, HYN86_19610.

Histidine biosynthesis, PRPP => histidine (module M00026, complete in this genome):
1) 5-Phospho-alpha-D-ribose 1-diphosphate <=> 1-(5-Phospho-D-ribosyl)-ATP. 1-(5-Phospho-D-ribosyl)-ATP + Diphosphate <=> ATP + 5-Phospho-alpha-D-ribose 1-diphosphate (R01071, EC 2.4.2.17). Catalysed by ATP phosphoribosyltransferase: HYN86_14905.
2) 1-(5-Phospho-D-ribosyl)-ATP <=> Phosphoribosyl-AMP. 1-(5-Phospho-D-ribosyl)-ATP + H2O <=> Phosphoribosyl-AMP + Diphosphate (R04035, EC 3.6.1.31). Catalysed by phosphoribosyl-AMP cyclohydrolase / phosphoribosyl-ATP pyrophosphohydrolase: HYN86_14940.
3) Phosphoribosyl-AMP <=> 5-(5-Phospho-D-ribosylaminoformimino)-1-(5-phosphoribosyl)-imidazole-4-carboxamide. Phosphoribosyl-AMP + H2O <=> 5-(5-Phospho-D-ribosylaminoformimino)-1-(5-phosphoribosyl)-imidazole-4-carboxamide (R04037, EC 3.5.4.19). Catalysed by phosphoribosyl-AMP cyclohydrolase / phosphoribosyl-ATP pyrophosphohydrolase: HYN86_14940.
4) 5-(5-Phospho-D-ribosylaminoformimino)-1-(5-phosphoribosyl)-imidazole-4-carboxamide <=> N-(5'-Phospho-D-1'-ribulosylformimino)-5-amino-1-(5''-phospho-D-ribosyl)-4-imidazolecarboxamide (R04640, EC 5.3.1.16). Catalysed by phosphoribosylformimino-5-aminoimidazole carboxamide ribotide isomerase: hisA (HYN86_14930).
5) N-(5'-Phospho-D-1'-ribulosylformimino)-5-amino-1-(5''-phospho-D-ribosyl)-4-imidazolecarboxamide <=> D-erythro-1-(Imidazol-4-yl)glycerol 3-phosphate. N-(5'-Phospho-D-1'-ribulosylformimino)-5-amino-1-(5''-phospho-D-ribosyl)-4-imidazolecarboxamide + L-Glutamine <=> D-erythro-1-(Imidazol-4-yl)glycerol 3-phosphate + 1-(5'-Phosphoribosyl)-5-amino-4-imidazolecarboxamide + L-Glutamate (R04558, EC 4.3.2.10). Catalysed by imidazole glycerol-phosphate synthase subunit HisF: HYN86_01700, HYN86_14935; imidazole glycerol-phosphate synthase subunit HisH: HYN86_01705, hisH (HYN86_14925).
6) D-erythro-1-(Imidazol-4-yl)glycerol 3-phosphate <=> 3-(Imidazol-4-yl)-2-oxopropyl phosphate. D-erythro-1-(Imidazol-4-yl)glycerol 3-phosphate <=> 3-(Imidazol-4-yl)-2-oxopropyl phosphate + H2O (R03457, EC 4.2.1.19). Catalysed by imidazoleglycerol-phosphate dehydratase / histidinol-phosphatase: HYN86_14920.
7) 3-(Imidazol-4-yl)-2-oxopropyl phosphate <=> L-Histidinol phosphate. L-Histidinol phosphate + 2-Oxoglutarate <=> 3-(Imidazol-4-yl)-2-oxopropyl phosphate + L-Glutamate (R03243, EC 2.6.1.9). Catalysed by histidinol-phosphate aminotransferase: hisC (HYN86_14915).
8) L-Histidinol phosphate <=> L-Histidinol. L-Histidinol phosphate + H2O <=> L-Histidinol + Orthophosphate (R03013, EC 3.1.3.15). Catalysed by imidazoleglycerol-phosphate dehydratase / histidinol-phosphatase: HYN86_14920.
9) L-Histidinol <=> L-Histidinal. L-Histidinol + NAD+ <=> L-Histidinal + NADH + H+ (R03012, EC 1.1.1.23). Catalysed by histidinol dehydrogenase: hisD (HYN86_14910).
10) L-Histidinal <=> L-Histidine. L-Histidinal + H2O + NAD+ <=> L-Histidine + NADH + H+ (R01163, EC 1.1.1.23). Catalysed by histidinol dehydrogenase: hisD.

Heme biosynthesis, plants and bacteria, glutamate => heme (module M00121, complete in this genome):
1) L-Glutamate <=> L-Glutamyl-tRNA(Glu). tRNA(Glu) + L-Glutamate + ATP <=> L-Glutamyl-tRNA(Glu) + Diphosphate + AMP (R05578, EC 6.1.1.17). Catalysed by glutamyl-tRNA synthetase: HYN86_04515.
2) L-Glutamyl-tRNA(Glu) <=> (S)-4-Amino-5-oxopentanoate. L-Glutamyl-tRNA(Glu) + NADPH + H+ <=> (S)-4-Amino-5-oxopentanoate + tRNA(Glu) + NADP+ (R04109, EC 1.2.1.70). Catalysed by glutamyl-tRNA reductase: hemA (HYN86_04220).
3) (S)-4-Amino-5-oxopentanoate <=> 5-Aminolevulinate. 5-Aminolevulinate <=> (S)-4-Amino-5-oxopentanoate (R02272, EC 5.4.3.8). Catalysed by glutamate-1-semialdehyde 2,1-aminomutase: hemL (HYN86_09095).
4) 5-Aminolevulinate <=> Porphobilinogen. 2 5-Aminolevulinate <=> Porphobilinogen + 2 H2O (R00036, EC 4.2.1.24). Catalysed by porphobilinogen synthase: HYN86_04280.
5) Porphobilinogen <=> Hydroxymethylbilane. 4 Porphobilinogen + H2O <=> Hydroxymethylbilane + 4 Ammonia (R00084, EC 2.5.1.61). Catalysed by hydroxymethylbilane synthase: HYN86_04225.
6) Hydroxymethylbilane <=> Uroporphyrinogen III. Hydroxymethylbilane <=> Uroporphyrinogen III + H2O (R03165, EC 4.2.1.75). Catalysed by uroporphyrinogen-III synthase: HYN86_02690, HYN86_04230.
7) Uroporphyrinogen III <=> Coproporphyrinogen III. Uroporphyrinogen III <=> Coproporphyrinogen III + 4 CO2 (R03197, EC 4.1.1.37). Catalysed by uroporphyrinogen decarboxylase: hemE (HYN86_04235).
8) Coproporphyrinogen III <=> Protoporphyrinogen IX. Coproporphyrinogen III + Oxygen <=> Protoporphyrinogen IX + 2 CO2 + 2 H2O (R03220, EC 1.3.3.3). Catalysed by coproporphyrinogen III oxidase: HYN86_04250. Alternatively: Coproporphyrinogen III + 2 S-Adenosyl-L-methionine <=> Protoporphyrinogen IX + 2 CO2 + 2 L-Methionine + 2 5'-Deoxyadenosine (R06895, EC 1.3.98.3). Catalysed by oxygen-independent coproporphyrinogen III oxidase: hemN (HYN86_11830).
9) Protoporphyrinogen IX => Protoporphyrin. Protoporphyrinogen IX + 3 Acceptor <=> Protoporphyrin + 3 Reduced acceptor (R12605, EC 1.3.99.-). Catalysed by protoporphyrinogen IX oxidase: HYN86_04200.
10) Protoporphyrin <=> Heme. Protoporphyrin + Fe2+ <=> Heme + 2 H+ (R00310, EC 4.98.1.1). Catalysed by protoporphyrin/coproporphyrin ferrochelatase: HYN86_04205.

Lysine biosynthesis, DAP aminotransferase pathway, aspartate => lysine (module M00527, complete in this genome):
1) L-Aspartate <=> 4-Phospho-L-aspartate. ATP + L-Aspartate <=> ADP + 4-Phospho-L-aspartate (R00480, EC 2.7.2.4). Catalysed by aspartate kinase: HYN86_02600; bifunctional aspartokinase / homoserine dehydrogenase 1: HYN86_06920, HYN86_12000.
2) 4-Phospho-L-aspartate <=> L-Aspartate 4-semialdehyde. L-Aspartate 4-semialdehyde + Orthophosphate + NADP+ <=> 4-Phospho-L-aspartate + NADPH + H+ (R02291, EC 1.2.1.11). Catalysed by aspartate-semialdehyde dehydrogenase: HYN86_05995.
3) L-Aspartate 4-semialdehyde <=> (2S,4S)-4-Hydroxy-2,3,4,5-tetrahydrodipicolinate. L-Aspartate 4-semialdehyde + Pyruvate <=> (2S,4S)-4-Hydroxy-2,3,4,5-tetrahydrodipicolinate + H2O (R10147, EC 4.3.3.7). Catalysed by 4-hydroxy-tetrahydrodipicolinate synthase: HYN86_12670.
4) (2S,4S)-4-Hydroxy-2,3,4,5-tetrahydrodipicolinate <=> 2,3,4,5-Tetrahydrodipicolinate. 2,3,4,5-Tetrahydrodipicolinate + NAD+ + H2O <=> (2S,4S)-4-Hydroxy-2,3,4,5-tetrahydrodipicolinate + NADH + H+ (R04198, EC 1.17.1.8). Catalysed by 4-hydroxy-tetrahydrodipicolinate reductase: dapB (HYN86_01010), HYN86_13340. Alternatively: 2,3,4,5-Tetrahydrodipicolinate + NADP+ + H2O <=> (2S,4S)-4-Hydroxy-2,3,4,5-tetrahydrodipicolinate + NADPH + H+ (R04199, EC 1.17.1.8). Catalysed by 4-hydroxy-tetrahydrodipicolinate reductase: dapB, HYN86_13340.
5) 2,3,4,5-Tetrahydrodipicolinate <=> LL-2,6-Diaminoheptanedioate. LL-2,6-Diaminoheptanedioate + 2-Oxoglutarate <=> 2,3,4,5-Tetrahydrodipicolinate + L-Glutamate + H2O (R07613, EC 2.6.1.83). Catalysed by LL-diaminopimelate aminotransferase: HYN86_02485.
6) LL-2,6-Diaminoheptanedioate <=> meso-2,6-Diaminoheptanedioate (R02735, EC 5.1.1.7). Catalysed by diaminopimelate epimerase: HYN86_00065.
7) meso-2,6-Diaminoheptanedioate <=> L-Lysine. meso-2,6-Diaminoheptanedioate <=> L-Lysine + CO2 (R00451, EC 4.1.1.20). Catalysed by diaminopimelate decarboxylase: lysA (HYN86_10110).

Tryptophan biosynthesis, chorismate => tryptophan (module M00023, complete in this genome):
1) Chorismate <=> Anthranilate. Chorismate + Ammonia <=> Anthranilate + Pyruvate + H2O (R00985, EC 4.1.3.27). Catalysed by anthranilate synthase component I: HYN86_20100; anthranilate synthase component II: HYN86_20110. Alternatively: Chorismate + L-Glutamine <=> Anthranilate + Pyruvate + L-Glutamate (R00986, EC 4.1.3.27). Catalysed by anthranilate synthase component I: HYN86_20100; anthranilate synthase component II: HYN86_20110.
2) Anthranilate <=> N-(5-Phospho-D-ribosyl)anthranilate. N-(5-Phospho-D-ribosyl)anthranilate + Diphosphate <=> Anthranilate + 5-Phospho-alpha-D-ribose 1-diphosphate (R01073, EC 2.4.2.18). Catalysed by anthranilate phosphoribosyltransferase: trpD (HYN86_20115).
3) N-(5-Phospho-D-ribosyl)anthranilate <=> 1-(2-Carboxyphenylamino)-1-deoxy-D-ribulose 5-phosphate (R03509, EC 5.3.1.24). Catalysed by phosphoribosylanthranilate isomerase: HYN86_20130.
4) 1-(2-Carboxyphenylamino)-1-deoxy-D-ribulose 5-phosphate <=> Indoleglycerol phosphate. 1-(2-Carboxyphenylamino)-1-deoxy-D-ribulose 5-phosphate <=> Indoleglycerol phosphate + CO2 + H2O (R03508, EC 4.1.1.48). Catalysed by indole-3-glycerol phosphate synthase: HYN86_20125.
5) Indoleglycerol phosphate <=> L-Tryptophan. L-Serine + Indoleglycerol phosphate <=> L-Tryptophan + D-Glyceraldehyde 3-phosphate + H2O (R02722, EC 4.2.1.20). Catalysed by tryptophan synthase alpha chain: HYN86_20150; tryptophan synthase beta chain: trpB (HYN86_20135).

Glyoxylate cycle (module M00012, complete in this genome):
1) Acetyl-CoA + Oxaloacetate <=> Citrate. Citrate + CoA <=> Acetyl-CoA + H2O + Oxaloacetate (R00351, EC 2.3.3.1). Catalysed by citrate synthase: gltA (HYN86_01815).
2) Citrate <=> cis-Aconitate. Citrate <=> cis-Aconitate + H2O (R01325, EC 4.2.1.3). Catalysed by aconitate hydratase: HYN86_09350, acnA (HYN86_15975); aconitate hydratase 2 / 2-methylisocitrate dehydratase: HYN86_09345.
3) cis-Aconitate <=> Isocitrate. Isocitrate <=> cis-Aconitate + H2O (R01900, EC 4.2.1.3). Catalysed by aconitate hydratase: HYN86_09350, acnA; aconitate hydratase 2 / 2-methylisocitrate dehydratase: HYN86_09345.
4) Isocitrate <=> Glyoxylate. Isocitrate <=> Succinate + Glyoxylate (R00479, EC 4.1.3.1). Catalysed by isocitrate/methylisocitrate lyase: HYN86_08170.
5) Acetyl-CoA + Glyoxylate <=> (S)-Malate. (S)-Malate + CoA <=> Acetyl-CoA + H2O + Glyoxylate (R00472, EC 2.3.3.9). Catalysed by malate synthase: HYN86_08165.
6) (S)-Malate <=> Oxaloacetate. (S)-Malate + NAD+ <=> Oxaloacetate + NADH + H+ (R00342, EC 1.1.1.37). Catalysed by malate dehydrogenase: mdh (HYN86_10580).

Threonine biosynthesis, aspartate => homoserine => threonine (module M00018, complete in this genome):
1) L-Aspartate <=> 4-Phospho-L-aspartate. Reaction R00480 (HYN86_02600, HYN86_06920, HYN86_12000), as in step 1 of module M00527.
2) 4-Phospho-L-aspartate <=> L-Aspartate 4-semialdehyde. Reaction R02291 (HYN86_05995), as in step 2 of module M00527.
3) L-Aspartate 4-semialdehyde <=> L-Homoserine. L-Homoserine + NAD+ <=> L-Aspartate 4-semialdehyde + NADH + H+ (R01773, EC 1.1.1.3). Catalysed by bifunctional aspartokinase / homoserine dehydrogenase 1: HYN86_06920, HYN86_12000. Alternatively: L-Homoserine + NADP+ <=> L-Aspartate 4-semialdehyde + NADPH + H+ (R01775, EC 1.1.1.3). Catalysed by bifunctional aspartokinase / homoserine dehydrogenase 1: HYN86_06920, HYN86_12000.
4) L-Homoserine <=> O-Phospho-L-homoserine. ATP + L-Homoserine <=> ADP + O-Phospho-L-homoserine (R01771, EC 2.7.1.39). Catalysed by homoserine kinase: HYN86_11995.
5) O-Phospho-L-homoserine <=> L-Threonine. O-Phospho-L-homoserine + H2O <=> L-Threonine + Orthophosphate (R01466, EC 4.2.3.1). Catalysed by threonine synthase: HYN86_11990.

Lycopene biosynthesis, geranylgeranyl-PP => lycopene (module M00097, complete in this genome):
1) Geranylgeranyl diphosphate <=> Prephytoene diphosphate. 2 Geranylgeranyl diphosphate <=> Diphosphate + Prephytoene diphosphate (R02065, EC 2.5.1.32). Catalysed by 15-cis-phytoene synthase: HYN86_00300.
2) Prephytoene diphosphate <=> 15-cis-Phytoene. Prephytoene diphosphate <=> Diphosphate + 15-cis-Phytoene (R04218, EC 2.5.1.32). Catalysed by 15-cis-phytoene synthase: HYN86_00300.
3) 15-cis-Phytoene <=> 15,9'-dicis-Phytofluene. Reaction R09653. No gene is listed for this step.
4) 15,9'-dicis-Phytofluene <=> 9,15,9'-tricis-zeta-Carotene. Reaction R09654. No gene is listed for this step.
5) 9,15,9'-tricis-zeta-Carotene <=> 9,9'-dicis-zeta-Carotene. Reaction R09655. No gene is listed for this step.
6) 9,9'-dicis-zeta-Carotene <=> 7,9,9'-tricis-Neurosporene. Reaction R09656. No gene is listed for this step.
7) 7,9,9'-tricis-Neurosporene <=> 7,9,7',9'-tetracis-Lycopene. Reaction R09658. No gene is listed for this step.
8) 7,9,7',9'-tetracis-Lycopene <=> Lycopene. Reaction R07512. No gene is listed for this step.
9) From the product of step 2: 15-cis-Phytoene <=> all-trans-Phytofluene. 15-cis-Phytoene + Acceptor <=> all-trans-Phytofluene + Reduced acceptor (R09692, EC 1.3.99.28, 1.3.99.29, 1.3.99.31). Catalysed by phytoene desaturase: HYN86_00295.
10) all-trans-Phytofluene <=> all-trans-zeta-Carotene. all-trans-Phytofluene + Acceptor <=> all-trans-zeta-Carotene + Reduced acceptor (R04787, EC 1.3.99.28, 1.3.99.29, 1.3.99.31). Catalysed by phytoene desaturase: HYN86_00295.
11) all-trans-zeta-Carotene <=> all-trans-Neurosporene. all-trans-zeta-Carotene + Reduced acceptor + Oxygen <=> all-trans-Neurosporene + 2 H2O + Acceptor (R04798, EC 1.3.99.26, 1.3.99.28, 1.3.99.31). Catalysed by phytoene desaturase: HYN86_00295.
12) all-trans-Neurosporene <=> Lycopene. all-trans-Neurosporene + Reduced acceptor + Oxygen <=> Lycopene + Acceptor + 2 H2O (R04800, EC 1.3.99.26, 1.3.99.31). Catalysed by phytoene desaturase: HYN86_00295.

Leucine biosynthesis, 2-oxoisovalerate => 2-oxoisocaproate (module M00432, complete in this genome):
1) 3-Methyl-2-oxobutanoic acid + Acetyl-CoA <=> alpha-Isopropylmalate. alpha-Isopropylmalate + CoA <=> Acetyl-CoA + 3-Methyl-2-oxobutanoic acid + H2O (R01213, EC 2.3.3.13). Catalysed by 2-isopropylmalate synthase: HYN86_14960.
2) alpha-Isopropylmalate <=> (2R,3S)-3-Isopropylmalate. alpha-Isopropylmalate <=> 2-Isopropylmaleate + H2O (R03968, EC 4.2.1.33). Catalysed by 3-isopropylmalate/(R)-2-methylmalate dehydratase large subunit: leuC (HYN86_05940); 3-isopropylmalate/(R)-2-methylmalate dehydratase small subunit: leuD (HYN86_05935). Then: (2R,3S)-3-Isopropylmalate <=> 2-Isopropylmaleate + H2O (R04001, EC 4.2.1.33). Catalysed by 3-isopropylmalate/(R)-2-methylmalate dehydratase large subunit: leuC; 3-isopropylmalate/(R)-2-methylmalate dehydratase small subunit: leuD.
3) (2R,3S)-3-Isopropylmalate => 4-Methyl-2-oxopentanoate. (2R,3S)-3-Isopropylmalate + NAD+ <=> (2S)-2-Isopropyl-3-oxosuccinate + NADH + H+ (R04426, EC 1.1.1.85). Catalysed by 3-isopropylmalate dehydrogenase: leuB (HYN86_05925), leuB (HYN86_14965). Then: 4-Methyl-2-oxopentanoate + CO2 <=> (2S)-2-Isopropyl-3-oxosuccinate (R01652). Non-enzymatic.

dTDP-L-Rha biosynthesis, Glc-1P => dTDP-L-Rha (module M00793, complete in this genome):
1) D-Glucose 1-phosphate <=> dTDP-glucose. dTTP + D-Glucose 1-phosphate <=> Diphosphate + dTDP-glucose (R02328, EC 2.7.7.24). Catalysed by glucose-1-phosphate thymidylyltransferase: rfbA (HYN86_01600), HYN86_04815, HYN86_11115.
2) dTDP-glucose <=> dTDP-4-oxo-6-deoxy-D-glucose. dTDP-glucose <=> dTDP-4-oxo-6-deoxy-D-glucose + H2O (R06513, EC 4.2.1.46). Catalysed by dTDP-glucose 4,6-dehydratase: rfbB (HYN86_01750), HYN86_04685.
3) dTDP-4-oxo-6-deoxy-D-glucose <=> dTDP-4-dehydro-beta-L-rhamnose (R06514, EC 5.1.3.13). Catalysed by dTDP-4-dehydrorhamnose 3,5-epimerase: rfbC (HYN86_01610).
4) dTDP-4-dehydro-beta-L-rhamnose <=> dTDP-L-rhamnose. dTDP-L-rhamnose + NADP+ <=> dTDP-4-dehydro-beta-L-rhamnose + NADPH + H+ (R02777, EC 1.1.1.133). Catalysed by dTDP-4-dehydrorhamnose reductase: rfbD (HYN86_01605).

Zeaxanthin biosynthesis, lycopene => beta-carotene => zeaxanthin (module M01045, complete in this genome):
1) Lycopene <=> gamma-Carotene (R05341, EC 5.5.1.19). Catalysed by lycopene beta-cyclase: HYN86_04120.
2) gamma-Carotene <=> beta-Carotene (R03824, EC 5.5.1.19). Catalysed by lycopene beta-cyclase: HYN86_04120.
3) beta-Carotene <=> beta-Cryptoxanthin. beta-Carotene + 2 Reduced ferredoxin + H+ + Oxygen <=> beta-Cryptoxanthin + 2 Oxidized ferredoxin + H2O (R07558, EC 1.14.15.24). Catalysed by beta-carotene 3-hydroxylase: HYN86_00305.
4) beta-Cryptoxanthin <=> Zeaxanthin. beta-Cryptoxanthin + 2 Reduced ferredoxin + H+ + Oxygen <=> Zeaxanthin + 2 Oxidized ferredoxin + H2O (R07559, EC 1.14.15.24). Catalysed by beta-carotene 3-hydroxylase: HYN86_00305.

C10-C20 isoprenoid biosynthesis, bacteria (module M00364, complete in this genome):
1) Dimethylallyl diphosphate + Isopentenyl diphosphate <=> Geranyl diphosphate. Dimethylallyl diphosphate + Isopentenyl diphosphate <=> Diphosphate + Geranyl diphosphate (R01658, EC 2.5.1.1). Catalysed by geranylgeranyl diphosphate synthase, type II: HYN86_05750.
2) Geranyl diphosphate + Isopentenyl diphosphate <=> trans,trans-Farnesyl diphosphate. Geranyl diphosphate + Isopentenyl diphosphate <=> Diphosphate + trans,trans-Farnesyl diphosphate (R02003, EC 2.5.1.10). Catalysed by geranylgeranyl diphosphate synthase, type II: HYN86_05750.
3) trans,trans-Farnesyl diphosphate + Isopentenyl diphosphate <=> Geranylgeranyl diphosphate. trans,trans-Farnesyl diphosphate + Isopentenyl diphosphate <=> Diphosphate + Geranylgeranyl diphosphate (R02061, EC 2.5.1.29). Catalysed by geranylgeranyl diphosphate synthase, type II: HYN86_05750.

Riboflavin biosynthesis, plants and bacteria, GTP => riboflavin/FMN/FAD (module M00125, partly present):
1) GTP <=> 2,5-Diamino-6-(5-phospho-D-ribosylamino)pyrimidin-4(3H)-one. GTP + 4 H2O <=> Formate + 2,5-Diamino-6-(5-phospho-D-ribosylamino)pyrimidin-4(3H)-one + 2 Orthophosphate (R00425, EC 3.5.4.25). Catalysed by 3,4-dihydroxy 2-butanone 4-phosphate synthase / GTP cyclohydrolase II: ribB (HYN86_09835).
2) 2,5-Diamino-6-(5-phospho-D-ribosylamino)pyrimidin-4(3H)-one <=> 5-Amino-6-(5'-phosphoribosylamino)uracil. 2,5-Diamino-6-(5-phospho-D-ribosylamino)pyrimidin-4(3H)-one + H2O <=> 5-Amino-6-(5'-phosphoribosylamino)uracil + Ammonia (R03459, EC 3.5.4.26). Catalysed by diaminohydroxyphosphoribosylaminopyrimidine deaminase / 5-amino-6-(5-phosphoribosylamino)uracil reductase: ribD (HYN86_20900).
3) 5-Amino-6-(5'-phosphoribosylamino)uracil <=> 5-Amino-6-(5'-phospho-D-ribitylamino)uracil. 5-Amino-6-(5'-phospho-D-ribitylamino)uracil + NADP+ <=> 5-Amino-6-(5'-phosphoribosylamino)uracil + NADPH + H+ (R03458, EC 1.1.1.193). Catalysed by diaminohydroxyphosphoribosylaminopyrimidine deaminase / 5-amino-6-(5-phosphoribosylamino)uracil reductase: ribD.
4) 5-Amino-6-(5'-phospho-D-ribitylamino)uracil <=> 5-Amino-6-(1-D-ribitylamino)uracil. Reaction R07280. No gene is listed for this step.
5) New starting compound: D-Ribulose 5-phosphate <=> L-3,4-Dihydroxybutan-2-one 4-phosphate. D-Ribulose 5-phosphate <=> L-3,4-Dihydroxybutan-2-one 4-phosphate + Formate (R07281, EC 4.1.99.12). Catalysed by 3,4-dihydroxy 2-butanone 4-phosphate synthase / GTP cyclohydrolase II: ribB.
6) 5-Amino-6-(1-D-ribitylamino)uracil + L-3,4-Dihydroxybutan-2-one 4-phosphate <=> 6,7-Dimethyl-8-(D-ribityl)lumazine. 5-Amino-6-(1-D-ribitylamino)uracil + L-3,4-Dihydroxybutan-2-one 4-phosphate <=> 6,7-Dimethyl-8-(D-ribityl)lumazine + 2 H2O + Orthophosphate (R04457, EC 2.5.1.78). Catalysed by 6,7-dimethyl-8-ribityllumazine synthase: HYN86_01050.
7) 6,7-Dimethyl-8-(D-ribityl)lumazine <=> Riboflavin. 2 6,7-Dimethyl-8-(D-ribityl)lumazine <=> Riboflavin + 5-Amino-6-(1-D-ribitylamino)uracil (R00066, EC 2.5.1.9). Catalysed by riboflavin synthase: HYN86_03005.
8) Riboflavin <=> FMN. ATP + Riboflavin <=> ADP + FMN (R00549, EC 2.7.1.26). Catalysed by riboflavin kinase / FMN adenylyltransferase: HYN86_03660.
9) FMN <=> FAD. ATP + FMN <=> Diphosphate + FAD (R00161, EC 2.7.7.2). Catalysed by riboflavin kinase / FMN adenylyltransferase: HYN86_03660.

Menaquinone biosynthesis, chorismate (+ polyprenyl-PP) => menaquinol (module M00116, partly present):
1) Chorismate <=> Isochorismate (R01717, EC 5.4.4.2). Catalysed by isochorismate synthase: HYN86_19430.
2) Isochorismate <=> 2-Succinyl-5-enolpyruvyl-6-hydroxy-3-cyclohexene-1-carboxylate. Isochorismate + 2-Oxoglutarate <=> 2-Succinyl-5-enolpyruvyl-6-hydroxy-3-cyclohexene-1-carboxylate + CO2 (R08165, EC 2.2.1.9). Catalysed by 2-succinyl-5-enolpyruvyl-6-hydroxy-3-cyclohexene-1-carboxylate synthase: menD (HYN86_15375).
3) 2-Succinyl-5-enolpyruvyl-6-hydroxy-3-cyclohexene-1-carboxylate <=> (1R,6R)-6-Hydroxy-2-succinylcyclohexa-2,4-diene-1-carboxylate. Reaction R08166. No gene is listed for this step.
4) (1R,6R)-6-Hydroxy-2-succinylcyclohexa-2,4-diene-1-carboxylate <=> 2-Succinylbenzoate. Reaction R04031. No gene is listed for this step.
5) 2-Succinylbenzoate <=> 2-Succinylbenzoyl-CoA. ATP + 2-Succinylbenzoate + CoA <=> AMP + Diphosphate + 2-Succinylbenzoyl-CoA (R04030, EC 6.2.1.26). Catalysed by o-succinylbenzoate---CoA ligase: HYN86_19670.
6) 2-Succinylbenzoyl-CoA <=> 1,4-Dihydroxy-2-naphthoyl-CoA. 2-Succinylbenzoyl-CoA <=> 1,4-Dihydroxy-2-naphthoyl-CoA + H2O (R07263, EC 4.1.3.36). Catalysed by naphthoate synthase: HYN86_15360.
7) 1,4-Dihydroxy-2-naphthoyl-CoA <=> 1,4-Dihydroxy-2-naphthoate. 1,4-Dihydroxy-2-naphthoyl-CoA + H2O <=> 1,4-Dihydroxy-2-naphthoate + CoA (R07262, EC 3.1.2.28). Catalysed by 1,4-dihydroxy-2-naphthoyl-CoA hydrolase: HYN86_19435.
8) 1,4-Dihydroxy-2-naphthoate + all-trans-Polyprenyl diphosphate <=> Demethylmenaquinol. all-trans-Polyprenyl diphosphate + 1,4-Dihydroxy-2-naphthoate <=> Demethylmenaquinol + Diphosphate + CO2 (R10757, EC 2.5.1.74). Catalysed by 1,4-dihydroxy-2-naphthoate polyprenyltransferase: menA (HYN86_15355).
9) Demethylmenaquinol <=> Menaquinol. Demethylmenaquinol + S-Adenosyl-L-methionine <=> Menaquinol + S-Adenosyl-L-homocysteine (R09736, EC 2.1.1.163). Catalysed by demethylmenaquinone methyltransferase / 2-methoxy-6-polyprenyl-1,4-benzoquinol methylase: HYN86_06800.

Siroheme biosynthesis, glutamyl-tRNA => siroheme (module M00846, partly present):
1) L-Glutamyl-tRNA(Glu) <=> (S)-4-Amino-5-oxopentanoate. Reaction R04109 (hemA), as in step 2 of module M00121.
2) (S)-4-Amino-5-oxopentanoate <=> 5-Aminolevulinate. Reaction R02272 (hemL), as in step 3 of module M00121.
3) 5-Aminolevulinate <=> Porphobilinogen. Reaction R00036 (HYN86_04280), as in step 4 of module M00121.
4) Porphobilinogen <=> Hydroxymethylbilane. Reaction R00084 (HYN86_04225), as in step 5 of module M00121.
5) Hydroxymethylbilane <=> Uroporphyrinogen III. Reaction R03165 (HYN86_02690, HYN86_04230), as in step 6 of module M00121.
6) Uroporphyrinogen III <=> Precorrin 2. 2 S-Adenosyl-L-methionine + Uroporphyrinogen III <=> 2 S-Adenosyl-L-homocysteine + Precorrin 2 (R03194, EC 2.1.1.107). Catalysed by uroporphyrin-III C-methyltransferase: cobA (HYN86_06975), cobA (HYN86_19050).
7) Precorrin 2 <=> Sirohydrochlorin. Precorrin 2 + NAD+ <=> Sirohydrochlorin + NADH + H+ (R03947, EC 1.3.1.76). Catalysed by precorrin-2 dehydrogenase: HYN86_06980.
8) Sirohydrochlorin <=> Siroheme. Reaction R02864. No gene is listed for this step.

Shikimate pathway, phosphoenolpyruvate + erythrose-4P => chorismate (module M00022, partly present):
1) Phosphoenolpyruvate + D-Erythrose 4-phosphate <=> 2-Dehydro-3-deoxy-D-arabino-heptonate 7-phosphate. Reaction R01826. No gene is listed for this step.
2) 2-Dehydro-3-deoxy-D-arabino-heptonate 7-phosphate <=> 3-Dehydroquinate. 2-Dehydro-3-deoxy-D-arabino-heptonate 7-phosphate <=> 3-Dehydroquinate + Orthophosphate (R03083, EC 4.2.3.4). Catalysed by 3-dehydroquinate synthase: aroB (HYN86_15215).
3) 3-Dehydroquinate <=> 3-Dehydroshikimate. 3-Dehydroquinate <=> 3-Dehydroshikimate + H2O (R03084, EC 4.2.1.10). Catalysed by 3-dehydroquinate dehydratase II: aroQ (HYN86_00610).
4) 3-Dehydroshikimate <=> Shikimate. Reaction R02413. No gene is listed for this step.
5) Shikimate <=> Shikimate 3-phosphate. ATP + Shikimate <=> ADP + Shikimate 3-phosphate (R02412, EC 2.7.1.71). Catalysed by shikimate kinase: HYN86_00255.
6) Shikimate 3-phosphate <=> 5-O-(1-Carboxyvinyl)-3-phosphoshikimate. Phosphoenolpyruvate + Shikimate 3-phosphate <=> Orthophosphate + 5-O-(1-Carboxyvinyl)-3-phosphoshikimate (R03460, EC 2.5.1.19). Catalysed by 3-phosphoshikimate 1-carboxyvinyltransferase: aroA (HYN86_02430).
7) 5-O-(1-Carboxyvinyl)-3-phosphoshikimate <=> Chorismate. 5-O-(1-Carboxyvinyl)-3-phosphoshikimate <=> Chorismate + Orthophosphate (R01714, EC 4.2.3.5). Catalysed by chorismate synthase: HYN86_18475.

C5 isoprenoid biosynthesis, mevalonate pathway (module M00095, partly present):
1) Acetyl-CoA <=> Acetoacetyl-CoA. 2 Acetyl-CoA <=> CoA + Acetoacetyl-CoA (R00238, EC 2.3.1.16, 2.3.1.9). Catalysed by acetyl-CoA C-acetyltransferase: HYN86_13350, HYN86_18905; acetyl-CoA acyltransferase: HYN86_19535.
2) Acetoacetyl-CoA + Acetyl-CoA <=> (S)-3-Hydroxy-3-methylglutaryl-CoA. (S)-3-Hydroxy-3-methylglutaryl-CoA + CoA <=> Acetyl-CoA + H2O + Acetoacetyl-CoA (R01978, EC 2.3.3.10). Catalysed by hydroxymethylglutaryl-CoA synthase: HYN86_03105.
3) (S)-3-Hydroxy-3-methylglutaryl-CoA <=> (R)-Mevalonate. Reaction R02082. No gene is listed for this step.
4) (R)-Mevalonate <=> (R)-5-Phosphomevalonate. ATP + (R)-Mevalonate <=> ADP + (R)-5-Phosphomevalonate (R02245, EC 2.7.1.36). Catalysed by mevalonate kinase: HYN86_06415.
5) (R)-5-Phosphomevalonate <=> (R)-5-Diphosphomevalonate. Reaction R03245. No gene is listed for this step.
6) (R)-5-Diphosphomevalonate <=> Isopentenyl diphosphate. ATP + (R)-5-Diphosphomevalonate <=> ADP + Orthophosphate + Isopentenyl diphosphate + CO2 (R01121, EC 4.1.1.33). Catalysed by diphosphomevalonate decarboxylase: HYN86_06430.
7) Isopentenyl diphosphate <=> Dimethylallyl diphosphate (R01123, EC 5.3.3.2). Catalysed by isopentenyl-diphosphate Delta-isomerase: HYN86_01380.

Pantothenate biosynthesis, valine/L-aspartate => pantothenate (module M00119, partly present):
1) L-Valine <=> 3-Methyl-2-oxobutanoic acid. Reaction R01214 (HYN86_00675, HYN86_19610), as in step 5 of module M00019.
2) 3-Methyl-2-oxobutanoic acid <=> 2-Dehydropantoate. 5,10-Methylenetetrahydrofolate + 3-Methyl-2-oxobutanoic acid + H2O <=> Tetrahydrofolate + 2-Dehydropantoate (R01226, EC 2.1.2.11). Catalysed by 3-methyl-2-oxobutanoate hydroxymethyltransferase: panB (HYN86_19390).
3) 2-Dehydropantoate <=> (R)-Pantoate. Reaction R02472. No gene is listed for this step.
4) New starting compound: L-Aspartate <=> beta-Alanine. L-Aspartate <=> beta-Alanine + CO2 (R00489, EC 4.1.1.11). Catalysed by aspartate 1-decarboxylase: HYN86_03770.
5) (R)-Pantoate + beta-Alanine <=> Pantothenate. ATP + (R)-Pantoate + beta-Alanine <=> AMP + Diphosphate + Pantothenate (R02473, EC 6.3.2.1). Catalysed by pantoate--beta-alanine ligase: HYN86_03765.

Ornithine-ammonia cycle (module M00978, partly present):
1) Ammonia <=> L-Glutamine. ATP + L-Glutamate + Ammonia <=> ADP + Orthophosphate + L-Glutamine (R00253, EC 6.3.1.2). Catalysed by glutamine synthetase: HYN86_10930, HYN86_10935.
2) L-Glutamine <=> Carbamoyl phosphate. 2 ATP + L-Glutamine + HCO3- + H2O <=> 2 ADP + Orthophosphate + L-Glutamate + Carbamoyl phosphate (R00575, EC 6.3.5.5). Catalysed by carbamoyl-phosphate synthase large subunit: HYN86_00490; carbamoyl-phosphate synthase small subunit: HYN86_01825.
3) Carbamoyl phosphate <=> L-Citrulline. Reaction R01398. No gene is listed for this step.
4) L-Citrulline <=> N-(L-Arginino)succinate. ATP + L-Citrulline + L-Aspartate <=> AMP + Diphosphate + N-(L-Arginino)succinate (R01954, EC 6.3.4.5). Catalysed by argininosuccinate synthase: HYN86_12835.
5) N-(L-Arginino)succinate <=> L-Arginine. N-(L-Arginino)succinate <=> Fumarate + L-Arginine (R01086, EC 4.3.2.1). Catalysed by argininosuccinate lyase: argH (HYN86_12875).
6) L-Arginine <=> CO2 + Ammonia. Reaction R13308. No gene is listed for this step.

Phenylalanine biosynthesis, chorismate => phenylpyruvate => phenylalanine (module M00024, partly present):
1) Chorismate <=> Prephenate (R01715, EC 5.4.99.5). Catalysed by chorismate mutase: HYN86_02475.
2) Prephenate <=> Phenylpyruvate. Prephenate <=> Phenylpyruvate + H2O + CO2 (R01373, EC 4.2.1.51). Catalysed by prephenate dehydratase: HYN86_02490.
3) Phenylpyruvate <=> L-Phenylalanine. L-Phenylalanine + 2-Oxoglutarate <=> Phenylpyruvate + L-Glutamate (R00694, EC 2.6.1.1, 2.6.1.9). Catalysed by aspartate aminotransferase: HYN86_08205, HYN86_10615; histidinol-phosphate aminotransferase: hisC.

Trehalose biosynthesis, D-glucose-1P => trehalose (module M00565, partly present):
1) D-Glucose 1-phosphate <=> ADP-glucose. ATP + D-Glucose 1-phosphate <=> Diphosphate + ADP-glucose (R00948, EC 2.7.7.27). Catalysed by glucose-1-phosphate adenylyltransferase: HYN86_15650.
2) ADP-glucose <=> Amylose. ADP-glucose + Amylose <=> ADP + Amylose (R02421, EC 2.4.1.21). Catalysed by starch synthase: HYN86_03760, HYN86_15655.
3) Amylose <=> Starch (R02110, EC 2.4.1.18). Catalysed by 1,4-alpha-glucan branching enzyme: HYN86_15645.
4) Starch <=> Maltodextrin. Reaction R11261. No gene is listed for this step.
5) Maltodextrin <=> 1-alpha-D-[(1->4)-alpha-D-Glucosyl](n-1)-alpha-D-glucopyranoside. Reaction R01824. No gene is listed for this step.
6) 1-alpha-D-[(1->4)-alpha-D-Glucosyl](n-1)-alpha-D-glucopyranoside <=> alpha,alpha-Trehalose. Reaction R11256. No gene is listed for this step.

Lutein biosynthesis, plants, lycopene => lutein (module M01040, partly present):
1) Lycopene <=> delta-Carotene. Reaction R06963. No gene is listed for this step.
2) delta-Carotene <=> alpha-Carotene (R06962, EC 5.5.1.19). Catalysed by lycopene beta-cyclase: HYN86_04120.
3) alpha-Carotene <=> Zeinoxanthin. alpha-Carotene + 2 Reduced ferredoxin + H+ + Oxygen <=> Zeinoxanthin + 2 Oxidized ferredoxin + H2O (R07530, EC 1.14.15.24). Catalysed by beta-carotene 3-hydroxylase: HYN86_00305.
4) Zeinoxanthin <=> Lutein. Reaction R07531. No gene is listed for this step.

Further reactions:
* OPC8-CoA <=> trans-2-Enoyl-OPC8-CoA. OPC8-CoA + FAD <=> trans-2-Enoyl-OPC8-CoA + FADH2 (R07888, EC 1.3.3.6). Catalysed by acyl-CoA oxidase: HYN86_13025.
* 3-Oxo-OPC8-CoA <=> OPC6-CoA. OPC6-CoA + Acetyl-CoA <=> CoA + 3-Oxo-OPC8-CoA (R07891, EC 2.3.1.16). Catalysed by acetyl-CoA acyltransferase: HYN86_19535.
* OPC6-CoA <=> trans-2-Enoyl-OPC6-CoA. OPC6-CoA + FAD <=> trans-2-Enoyl-OPC6-CoA + FADH2 (R07892, EC 1.3.3.6). Catalysed by acyl-CoA oxidase: HYN86_13025.
* 3-Oxo-OPC6-CoA <=> OPC4-CoA. OPC4-CoA + Acetyl-CoA <=> CoA + 3-Oxo-OPC6-CoA (R07895, EC 2.3.1.16). Catalysed by acetyl-CoA acyltransferase: HYN86_19535.
* OPC4-CoA <=> trans-2-Enoyl-OPC4-CoA. OPC4-CoA + FAD <=> trans-2-Enoyl-OPC4-CoA + FADH2 (R07896, EC 1.3.3.6). Catalysed by acyl-CoA oxidase: HYN86_13025.
* 3-Oxo-OPC4-CoA <=> (+)-7-Isojasmonic acid CoA. (+)-7-Isojasmonic acid CoA + Acetyl-CoA <=> CoA + 3-Oxo-OPC4-CoA (R07899, EC 2.3.1.16). Catalysed by acetyl-CoA acyltransferase: HYN86_19535.
* (S)-3-Hydroxy-3-methylglutaryl-CoA <=> (R)-Mevalonate. (R)-Mevalonate + CoA + 2 NAD+ <=> (S)-3-Hydroxy-3-methylglutaryl-CoA + 2 NADH + 2 H+ (R02081, EC 1.1.1.88). Catalysed by hydroxymethylglutaryl-CoA reductase: HYN86_06580.
* (5S,6S)-6-Amino-5-hydroxycyclohexa-1,3-diene-1-carboxylate <=> (1R,6S)-6-Amino-5-oxocyclohex-2-ene-1-carboxylate (R09707, EC 5.3.3.17). Catalysed by trans-2,3-dihydro-3-hydroxyanthranilate isomerase: HYN86_10540.
* 2-Phosphoglycolate <=> Glycolate. 2-Phosphoglycolate + H2O <=> Glycolate + Orthophosphate (R01334, EC 3.1.3.18). Catalysed by phosphoglycolate phosphatase: HYN86_06450.
* Hydrogen peroxide <=> Oxygen. 2 Hydrogen peroxide <=> Oxygen + 2 H2O (R00009, EC 1.11.1.6). Catalysed by catalase: HYN86_10830, katE (HYN86_16335).
* Glycine <=> L-Serine. 5,10-Methylenetetrahydrofolate + Glycine + H2O <=> Tetrahydrofolate + L-Serine (R00945, EC 2.1.2.1). Catalysed by glycine hydroxymethyltransferase: glyA (HYN86_12950).
* Hydroxypyruvate <=> D-Glycerate. D-Glycerate + NAD+ <=> Hydroxypyruvate + NADH + H+ (R01388, EC 1.1.1.26). Catalysed by glyoxylate reductase: HYN86_09075.
* Glycine <=> Ammonia. Glycine + Tetrahydrofolate + NAD+ <=> 5,10-Methylenetetrahydrofolate + Ammonia + CO2 + NADH + H+ (R01221, EC 1.4.1.27). Catalysed by glycine cleavage system P protein (glycine dehydrogenase): gcvP (HYN86_02170); dihydrolipoyl dehydrogenase: lpdA (HYN86_10010), lpdA (HYN86_19190); glycine cleavage system T protein (aminomethyltransferase): gcvT (HYN86_11935); glycine cleavage system H protein: gcvH (HYN86_07740).
* 2-Methoxy-6-all-trans-polyprenyl-1,4-benzoquinol <=> 5-Methoxy-2-methyl-3-(all-trans-polyprenyl)benzene-1,4-diol. S-Adenosyl-L-methionine + 2-Methoxy-6-all-trans-polyprenyl-1,4-benzoquinol <=> S-Adenosyl-L-homocysteine + 5-Methoxy-2-methyl-3-(all-trans-polyprenyl)benzene-1,4-diol (R09737, EC 2.1.1.201). Catalysed by demethylmenaquinone methyltransferase / 2-methoxy-6-polyprenyl-1,4-benzoquinol methylase: HYN86_06800.
* D-Fructose 6-phosphate <=> D-Mannose 6-phosphate. D-Mannose 6-phosphate <=> D-Fructose 6-phosphate (R00772, EC 5.3.1.8). Catalysed by mannose-6-phosphate isomerase: HYN86_01365.
* D-Mannose 6-phosphate <=> D-Mannose 1-phosphate (R01818, EC 5.4.2.8). Catalysed by phosphomannomutase: glmM (HYN86_18130).
* D-Mannose 1-phosphate <=> GDP-mannose. GTP + D-Mannose 1-phosphate <=> Diphosphate + GDP-mannose (R00885, EC 2.7.7.13). Catalysed by mannose-1-phosphate guanylyltransferase: HYN86_01755, HYN86_18770.
* L-Galactose <=> L-Galactono-1,4-lactone. L-Galactose + NAD+ <=> L-Galactono-1,4-lactone + NADH + H+ (R07675, EC 1.1.1.122). Catalysed by D-threo-aldose 1-dehydrogenase: HYN86_18065.
* D-Glyceraldehyde 3-phosphate + Pyruvate <=> 1-Deoxy-D-xylulose 5-phosphate. Pyruvate + D-Glyceraldehyde 3-phosphate <=> 1-Deoxy-D-xylulose 5-phosphate + CO2 (R05636, EC 2.2.1.7). Catalysed by 1-deoxy-D-xylulose-5-phosphate synthase: HYN86_07060.
